Transport in an organism or community that the file does not name
Subsystem of NT5038 (franciscozorrilla/melanie_screen_GEMs), a genome-scale metabolic model of an organism or community that the file does not name. It holds 105 reactions and 113 genes.
The model file names no subsystems; reactions are grouped by the subsystem or pathway that their identifiers have in BiGG, VMH, KEGG or MetaCyc, so a group may be only a fragment of its pathway.

1. 2  hydroxymethyl phenol transport inout via proton symport (2HXMPt6)
   H+ [extracellular space] + 2 Hydroxymethyl phenol [extracellular space] <-> H+ [cytosol] + 2 Hydroxymethyl phenol [cytosol]

2. 2 Phosphoglycolate transport inout via proton symport (2PGLYCt6)
   H+ [extracellular space] + 2-Phosphoglycolate [extracellular space] <-> 2-Phosphoglycolate [cytosol] + H+ [cytosol]

3. 3  AMP transport inout via proton symport (3AMPt6)
   3'-AMP [extracellular space] + H+ [extracellular space] <-> H+ [cytosol] + 3'-AMP [cytosol]

4. 3  CMP transport in via proton symport (3CMPt6)
   3'-cmp [extracellular space] + H+ [extracellular space] <-> H+ [cytosol] + 3'-cmp [cytosol]

5. Guanosine 3  phsophate transport inout via proton symport (3GMPt6)
   3'-GMP [extracellular space] + H+ [extracellular space] <-> H+ [cytosol] + 3'-GMP [cytosol]

6. 3  UMP transport in via proton symport (3UMPt6)
   3'-UMP [extracellular space] + H+ [extracellular space] <-> H+ [cytosol] + 3'-UMP [cytosol]

7. L arabinitol transport via passive diffusion (ABTt_1)
   L Arabinitol [extracellular space] <-> L Arabinitol [cytosol]

8. N-Acetyl-D-glucosamine transport via PEP:Pyr PTS (ACGApts)
   Phosphoenolpyruvate [cytosol] + N-Acetyl-D-glucosamine [extracellular space] -> N-Acetyl-D-glucosamine 6-phosphate [cytosol] + Pyruvate [cytosol]
   Genes: NZ_LR793266_1_677 and NZ_LR793266_1_678

9. L-alanine transport via ABC system (ALAabc)
   ATP [cytosol] + H2O [cytosol] + L-Alanine [extracellular space] -> ADP [cytosol] + L-Alanine [cytosol] + H+ [cytosol] + Phosphate [cytosol]
   Genes: (NZ_LR793266_1_284 and NZ_LR793266_1_285) or (NZ_LR793266_1_281 and NZ_LR793266_1_282 and NZ_LR793266_1_283 and NZ_LR793266_1_284 and NZ_LR793266_1_285)

10. Arbutin transport via PEPPyr PTS (ARBTpts)
   Phosphoenolpyruvate [cytosol] + Arbutin [extracellular space] -> Arbutin 6-phosphate [cytosol] + Pyruvate [cytosol]
   Genes: NZ_LR793266_1_1869 and NZ_LR793266_1_677 and NZ_LR793266_1_678

11. L-aspartate transport via ABC system (ASPabc), EC 3.6.3.21
   ATP [cytosol] + H2O [cytosol] + L-Aspartate [extracellular space] -> ADP [cytosol] + L-Aspartate [cytosol] + H+ [cytosol] + Phosphate [cytosol]
   Genes: NZ_LR793266_1_1026

12. Butanesulfonate transport via ABC system (BUTSabc)
   ATP [cytosol] + H2O [cytosol] + Butanesulfonate [extracellular space] -> ADP [cytosol] + H+ [cytosol] + Phosphate [cytosol] + Butanesulfonate [cytosol]

13. Calcium efflux  via ABC system (CA2abc1), EC 3.6.3, 3.6.3.8
   ATP [cytosol] + Calcium [cytosol] + H2O [cytosol] -> ADP [cytosol] + H+ [cytosol] + Phosphate [cytosol] + Calcium [extracellular space]
   Genes: NZ_LR793266_1_818

14. Cellobiose transport via PEP:Pyr PTS (CELLBpts_1)
   Phosphoenolpyruvate [cytosol] + Cellobiose [extracellular space] -> Pyruvate [periplasm] + 6pgg c [cytosol]
   Genes: NZ_LR793266_1_1196 or NZ_LR793266_1_1520

15. Choline transport via ABC system (CHLabc)
   ATP [cytosol] + H2O [cytosol] + Choline [extracellular space] -> ADP [cytosol] + Choline [cytosol] + H+ [cytosol] + Phosphate [cytosol]
   Genes: NZ_LR793266_1_169 or NZ_LR793266_1_975 or (NZ_LR793266_1_974 and NZ_LR793266_1_975)

16. Cobalt transport via ABC system (COabc)
   ATP [cytosol] + H2O [cytosol] + Co2+ [extracellular space] -> ADP [cytosol] + Co2+ [cytosol] + H+ [cytosol] + Phosphate [cytosol]
   Genes: NZ_LR793266_1_229 or NZ_LR793266_1_334 or (NZ_LR793266_1_1919 and NZ_LR793266_1_1920 and NZ_LR793266_1_1921)

17. COAt
   CoA [extracellular space] <-> CoA [cytosol]

18. L-carnitine transport via ABC system (CRNabc)
   ATP [cytosol] + H2O [cytosol] + L-Carnitine [extracellular space] -> ADP [cytosol] + L-Carnitine [cytosol] + H+ [cytosol] + Phosphate [cytosol]
   Genes: NZ_LR793266_1_975 or (NZ_LR793266_1_974 and NZ_LR793266_1_975)

19. Cytosine transport in via proton symport (CSNt2)
   Cytosine [extracellular space] + H+ [extracellular space] -> Cytosine [cytosol] + H+ [cytosol]

20. Copper export via ATPase (Cut1), EC 3.6.3.4
   ATP [cytosol] + Cu2+ [cytosol] + H2O [cytosol] -> ADP [cytosol] + H+ [cytosol] + Phosphate [cytosol] + Cu2+ [extracellular space]
   Genes: NZ_LR793266_1_1466

21. Diacetyl transport out via proton antiport (DACTt3)
   H+ [extracellular space] + Diacetyl [cytosol] -> H+ [cytosol] + Diacetyl [extracellular space]

22. D-alanine transport via proton symport (DALAt2r)
   D-Alanine [extracellular space] + H+ [extracellular space] <-> D-Alanine [cytosol] + H+ [cytosol]
   Genes: NZ_LR793266_1_420

23. Dodecanoate transport via proton symport (DDCAt2pp)
   Dodecanoate (n-C12:0) [periplasm] + H+ [periplasm] -> Dodecanoate (n-C12:0) [cytosol] + H+ [cytosol]

24. Dextrin transport in via proton symport (DEXTRINt2)
   H+ [extracellular space] + Dextrin [extracellular space] -> H+ [cytosol] + Dextrin [cytosol]

25. Dipeptide transport via ABC system  cgly (DIPEPabc15)
   ATP [cytosol] + H2O [cytosol] + Cys-Gly [extracellular space] -> ADP [cytosol] + Cys-Gly [cytosol] + H+ [cytosol] + Phosphate [cytosol]
   Genes: NZ_LR793266_1_1327 and NZ_LR793266_1_1328 and NZ_LR793266_1_1329 and NZ_LR793266_1_1712

26. D-serine transport via proton symport (DSERt2)
   H+ [extracellular space] + D-Serine [extracellular space] <-> H+ [cytosol] + D-Serine [cytosol]
   Genes: NZ_LR793266_1_420

27. Iron (II) transport via ABC system (FE2abc)
   ATP [cytosol] + H2O [cytosol] + Fe2+ [extracellular space] -> ADP [cytosol] + Fe2+ [cytosol] + H+ [cytosol] + Phosphate [cytosol]
   Genes: NZ_LR793266_1_141 or NZ_LR793266_1_516 or NZ_LR793266_1_735 or (NZ_LR793266_1_515 and NZ_LR793266_1_516)

28. Iron (III) transport via ABC system (FE3abc), EC 3.6.3.30
   ATP [cytosol] + H2O [cytosol] + Fe3+ [extracellular space] -> ADP [cytosol] + Fe3+ [cytosol] + H+ [cytosol] + Phosphate [cytosol]
   Genes: NZ_LR793266_1_1142 or NZ_LR793266_1_141 or NZ_LR793266_1_579 or NZ_LR793266_1_580 or NZ_LR793266_1_771 or (NZ_LR793266_1_1142 and NZ_LR793266_1_579) or (NZ_LR793266_1_579 and NZ_LR793266_1_580)

29. Ferric iron uptake, plasma membrane (FE3t)
   Fe3+ [extracellular space] -> Fe3+ [cytosol]
   Genes: NZ_LR793266_1_891 and NZ_LR793266_1_892 and NZ_LR793266_1_893

30. Iron  III  dicitrate transport via ABC system (FEDCabc)
   ATP [cytosol] + H2O [cytosol] + 2 Citrate [extracellular space] + Fe3+ [extracellular space] -> ADP [cytosol] + 2 Citrate [cytosol] + Fe3+ [cytosol] + H+ [cytosol] + Phosphate [cytosol]
   Genes: NZ_LR793266_1_579

31. D-fructose transport via PEP:Pyr PTS (FRUpts)
   Phosphoenolpyruvate [cytosol] + D-Fructose [extracellular space] -> D-Fructose 1-phosphate [cytosol] + Pyruvate [cytosol]
   Genes: NZ_LR793266_1_318 or (NZ_LR793266_1_318 and NZ_LR793266_1_677 and NZ_LR793266_1_678) or (NZ_LR793266_1_253 and NZ_LR793266_1_254 and NZ_LR793266_1_677 and NZ_LR793266_1_678)

32. D-galactose transport via ABC system (GALabc), EC 3.6.3.17
   ATP [cytosol] + H2O [cytosol] + D-Galactose [extracellular space] -> ADP [cytosol] + D-Galactose [cytosol] + H+ [cytosol] + Phosphate [cytosol]
   Genes: NZ_LR793266_1_1056

33. D-glucosamine transport via PEP:Pyr PTS (GAMpts)
   Phosphoenolpyruvate [cytosol] + D-Glucosamine [extracellular space] -> D-Glucosamine 6-phosphate [cytosol] + Pyruvate [cytosol]
   Genes: (NZ_LR793266_1_137 and NZ_LR793266_1_677 and NZ_LR793266_1_678) or (NZ_LR793266_1_249 and NZ_LR793266_1_250 and NZ_LR793266_1_251)

34. Gamma butyrobetaine transport in via ABC system (GBBTNabc)
   ATP [cytosol] + H2O [cytosol] + Gamma-butyrobetaine [extracellular space] -> ADP [cytosol] + Gamma-butyrobetaine [cytosol] + H+ [cytosol] + Phosphate [cytosol]
   Genes: NZ_LR793266_1_975

35. D-glucose transport via PEP:Pyr PTS (GLCpts)
   Phosphoenolpyruvate [cytosol] + D-Glucose [extracellular space] -> D-Glucose 6-phosphate [cytosol] + Pyruvate [cytosol]
   Genes: NZ_LR793266_1_137 or (NZ_LR793266_1_137 and NZ_LR793266_1_677 and NZ_LR793266_1_678) or (NZ_LR793266_1_249 and NZ_LR793266_1_250 and NZ_LR793266_1_251)

36. L-glutamine transport via ABC system (GLNabc), EC 3.6.3.21
   ATP [cytosol] + H2O [cytosol] + L-Glutamine [extracellular space] -> ADP [cytosol] + L-Glutamine [cytosol] + H+ [cytosol] + Phosphate [cytosol]
   Genes: NZ_LR793266_1_1375 or (NZ_LR793266_1_1554 and NZ_LR793266_1_932) or (NZ_LR793266_1_1460 and NZ_LR793266_1_1461 and NZ_LR793266_1_1462 and NZ_LR793266_1_1463) or (NZ_LR793266_1_802 and NZ_LR793266_1_807 and NZ_LR793266_1_808 and NZ_LR793266_1_809)

37. L-glutamate transport via ABC system (GLUabc), EC 3.6.3.21
   ATP [cytosol] + H2O [cytosol] + L-Glutamate [extracellular space] -> ADP [cytosol] + L-Glutamate [cytosol] + H+ [cytosol] + Phosphate [cytosol]
   Genes: NZ_LR793266_1_1026 or (NZ_LR793266_1_120 and NZ_LR793266_1_514)

38. Glycine betaine transport via ABC system (GLYBabc)
   ATP [cytosol] + H2O [cytosol] + Glycine betaine [extracellular space] -> ADP [cytosol] + Glycine betaine [cytosol] + H+ [cytosol] + Phosphate [cytosol]
   Genes: NZ_LR793266_1_169 or NZ_LR793266_1_975 or (NZ_LR793266_1_974 and NZ_LR793266_1_975)

39. Glycine betaine transport via proton symport, reversible (GLYBt2r)
   Glycine betaine [extracellular space] + H+ [extracellular space] <-> Glycine betaine [cytosol] + H+ [cytosol]
   Genes: NZ_LR793266_1_1123

40. Sn-Glycerol 3-phosphate transport via ABC system (GLYC3Pabc), EC 3.6.3.20
   ATP [cytosol] + H2O [cytosol] + Glycerol 3-phosphate [extracellular space] -> ADP [cytosol] + Glycerol 3-phosphate [cytosol] + H+ [cytosol] + Phosphate [cytosol]
   Genes: NZ_LR793266_1_896 and NZ_LR793266_1_897

41. Hexadecanoate transport via proton symport (HDCAt2pp)
   H+ [periplasm] + Hexadecanoate (n-C16:0) [periplasm] -> H+ [cytosol] + Hexadecanoate (n-C16:0) [cytosol]
   Genes: NZ_LR793266_1_1851

42. L-histidine transport via ABC system (HISabc), EC 3.6.3.21
   ATP [cytosol] + H2O [cytosol] + L-Histidine [extracellular space] -> ADP [cytosol] + H+ [cytosol] + L-Histidine [cytosol] + Phosphate [cytosol]
   Genes: NZ_LR793266_1_119

43. L histidine reversible transport via proton symport (HISt2r)
   H+ [extracellular space] + L-Histidine [extracellular space] <-> H+ [cytosol] + L-Histidine [cytosol]
   Genes: NZ_LR793266_1_492

44. Ydroxyphenylacetate transport in via proton symporter (HPACt2r)
   H+ [extracellular space] + 4-Hydroxyphenylacetate [extracellular space] <-> H+ [cytosol] + 4-Hydroxyphenylacetate [cytosol]

45. Hydroquinone transport inout via proton symport (HQNt6)
   H+ [extracellular space] + Hydroquinone [extracellular space] <-> H+ [cytosol] + Hydroquinone [cytosol]

46. L-isoleucine transport via ABC system (ILEabc)
   ATP [cytosol] + H2O [cytosol] + L-Isoleucine [extracellular space] -> ADP [cytosol] + H+ [cytosol] + L-Isoleucine [cytosol] + Phosphate [cytosol]
   Genes: (NZ_LR793266_1_284 and NZ_LR793266_1_285) or (NZ_LR793266_1_281 and NZ_LR793266_1_282 and NZ_LR793266_1_283 and NZ_LR793266_1_284 and NZ_LR793266_1_285)

47. L isoleucine reversible transport via proton symport (ILEt2r)
   H+ [extracellular space] + L-Isoleucine [extracellular space] <-> H+ [cytosol] + L-Isoleucine [cytosol]
   Genes: NZ_LR793266_1_1174 or NZ_LR793266_1_1667

48. Inositol transport in via ABC transport (INSTabc)
   ATP [cytosol] + H2O [cytosol] + Myo-Inositol [extracellular space] -> ADP [cytosol] + H+ [cytosol] + Myo-Inositol [cytosol] + Phosphate [cytosol]
   Genes: NZ_LR793266_1_468

49. Potassium transport via uniport (facilitated diffusion) (Kt1)
   Potassium [extracellular space] -> Potassium [cytosol]
   Genes: NZ_LR793266_1_1312

50. Lactose transport via PEP:Pyr PTS (LACpts)
   Phosphoenolpyruvate [cytosol] + Lactose [extracellular space] -> Pyruvate [cytosol] + Lactose-6-phosphate [cytosol]
   Genes: NZ_LR793266_1_1516 and NZ_LR793266_1_1518

51. L-leucine transport via ABC system (LEUabc)
   ATP [cytosol] + H2O [cytosol] + L-Leucine [extracellular space] -> ADP [cytosol] + H+ [cytosol] + L-Leucine [cytosol] + Phosphate [cytosol]
   Genes: (NZ_LR793266_1_284 and NZ_LR793266_1_285) or (NZ_LR793266_1_281 and NZ_LR793266_1_282 and NZ_LR793266_1_283 and NZ_LR793266_1_284 and NZ_LR793266_1_285)

52. L leucine reversible transport via proton symport (LEUt2r)
   H+ [extracellular space] + L-Leucine [extracellular space] <-> H+ [cytosol] + L-Leucine [cytosol]
   Genes: NZ_LR793266_1_1174 or NZ_LR793266_1_1667

53. L-leucine transport in via sodium symport (LEUt4rpp)
   L-Leucine [periplasm] + Sodium [periplasm] <-> L-Leucine [cytosol] + Sodium [cytosol]

54. Maltose transport via ABC system (MALTabc), EC 3.6.3.19
   ATP [cytosol] + H2O [cytosol] + Maltose [extracellular space] -> ADP [cytosol] + H+ [cytosol] + Maltose [cytosol] + Phosphate [cytosol]
   Genes: NZ_LR793266_1_898 or NZ_LR793266_1_953 or (NZ_LR793266_1_896 and NZ_LR793266_1_897) or (NZ_LR793266_1_898 and NZ_LR793266_1_899)

55. Maltohexaose transport via ABC system (MALTHXabc)
   ATP [cytosol] + H2O [cytosol] + Maltohexaose [extracellular space] -> ADP [cytosol] + H+ [cytosol] + Maltohexaose [cytosol] + Phosphate [cytosol]
   Genes: NZ_LR793266_1_953

56. Maltose transport via PEP:Pyr PTS (MALTpts)
   Phosphoenolpyruvate [cytosol] + Maltose [extracellular space] -> Maltose 6'-phosphate [cytosol] + Pyruvate [cytosol]
   Genes: NZ_LR793266_1_677 and NZ_LR793266_1_678

57. Maltotriose transport via ABC system (MALTTRabc), EC 3.6.3
   ATP [cytosol] + H2O [cytosol] + Maltotriose [extracellular space] -> ADP [cytosol] + H+ [cytosol] + Maltotriose [cytosol] + Phosphate [cytosol]
   Genes: NZ_LR793266_1_953

58. D-mannose transport via PEP:Pyr PTS (MANpts)
   Phosphoenolpyruvate [cytosol] + D-Mannose [extracellular space] -> D-Mannose 6-phosphate [cytosol] + Pyruvate [cytosol]
   Genes: (NZ_LR793266_1_677 and NZ_LR793266_1_678) or (NZ_LR793266_1_249 and NZ_LR793266_1_250 and NZ_LR793266_1_251)

59. L-methionine transport via ABC system (METabc)
   ATP [cytosol] + H2O [cytosol] + L-Methionine [extracellular space] -> ADP [cytosol] + H+ [cytosol] + L-Methionine [cytosol] + Phosphate [cytosol]
   Genes: (NZ_LR793266_1_1554 and NZ_LR793266_1_1555) or (NZ_LR793266_1_231 and NZ_LR793266_1_233) or (NZ_LR793266_1_233 and NZ_LR793266_1_234)

60. L methionine R oxide transport via ABC system (METSRabc)
   ATP [cytosol] + H2O [cytosol] + L methionine R oxide [extracellular space] -> ADP [cytosol] + H+ [cytosol] + Phosphate [cytosol] + L methionine R oxide [cytosol]
   Genes: (NZ_LR793266_1_1554 and NZ_LR793266_1_1555) or (NZ_LR793266_1_233 and NZ_LR793266_1_234)

61. Magnesium transport via ABC system (MG2abc), EC 3.6.3.2
   ATP [cytosol] + H2O [cytosol] + Magnesium [extracellular space] -> ADP [cytosol] + H+ [cytosol] + Magnesium [cytosol] + Phosphate [cytosol]
   Genes: NZ_LR793266_1_1479 or NZ_LR793266_1_1648

62. Manganese transport via ABC system (MNabc), EC 3.6.3.35
   ATP [cytosol] + H2O [cytosol] + Mn2+ [extracellular space] -> ADP [cytosol] + H+ [cytosol] + Mn2+ [cytosol] + Phosphate [cytosol]
   Genes: NZ_LR793266_1_1035 or NZ_LR793266_1_1142 or NZ_LR793266_1_646 or (NZ_LR793266_1_644 and NZ_LR793266_1_645 and NZ_LR793266_1_646)

63. Mannitol transport via PEP:Pyr PTS (MNLpts)
   Phosphoenolpyruvate [cytosol] + D-Mannitol [extracellular space] -> D-Mannitol 1-phosphate [cytosol] + Pyruvate [cytosol]
   Genes: NZ_LR793266_1_677 and NZ_LR793266_1_678

64. Manganese transport in via proton symport (MNt2)
   H+ [extracellular space] + Mn2+ [extracellular space] -> H+ [cytosol] + Mn2+ [cytosol]
   Genes: NZ_LR793266_1_616

65. Molybdate transport via ABC system (MOBDabc), EC 3.6.3.29
   ATP [cytosol] + H2O [cytosol] + Molybdate [extracellular space] -> ADP [cytosol] + H+ [cytosol] + Molybdate [cytosol] + Phosphate [cytosol]
   Genes: NZ_LR793266_1_771

66. Sodium proton antiporter (H:NA is 2) (NAt3_2)
   Sodium [cytosol] + 2 H+ [extracellular space] -> 2 H+ [cytosol] + Sodium [extracellular space]
   Genes: NZ_LR793266_1_1545

67. Nitrite transport in via proton symport, reversible (NO2t2r)
   H+ [extracellular space] + Nitrite [extracellular space] <-> H+ [cytosol] + Nitrite [cytosol]
   Genes: NZ_LR793266_1_1723

68. O-antigen unit (O5) translocase (OAO5t3pp)
   H+ [periplasm] + Undecaprenyl diphosphate galactose-rhamnose-mannose-abequose-acetyl [cytosol] -> H+ [cytosol] + Undecaprenyl diphosphate galactose-rhamnose-mannose-abequose-acetyl [periplasm]

69. O-antigen unit (O5) translocase (OAO5t3ex)
   Undecaprenyl diphosphate galactose-rhamnose-mannose-abequose-acetyl [periplasm] -> Undecaprenyl diphosphate galactose-rhamnose-mannose-abequose-acetyl [extracellular space]

70. Octadecanoate transport via proton symport (OCDCAt2pp)
   H+ [periplasm] + Octadecanoate (n-C18:0) [periplasm] -> H+ [cytosol] + Octadecanoate (n-C18:0) [cytosol]

71. Octadecenoate transport via proton symport (OCDCEAt2pp)
   H+ [periplasm] + Octadecenoate (n-C18:1) [periplasm] -> H+ [cytosol] + Octadecenoate (n-C18:1) [cytosol]

72. PACt2r
   H+ [extracellular space] + Phenylacetic acid [extracellular space] <-> H+ [cytosol] + Phenylacetic acid [cytosol]

73. Phosphate transport via ABC system (PIabc), EC 3.6.3.27
   ATP [cytosol] + H2O [cytosol] + Phosphate [extracellular space] -> ADP [cytosol] + H+ [cytosol] + 2 Phosphate [cytosol]
   Genes: NZ_LR793266_1_909 or (NZ_LR793266_1_909 and NZ_LR793266_1_910 and NZ_LR793266_1_911 and NZ_LR793266_1_912 and NZ_LR793266_1_913)

74. Phosphate transport in/out via three Na+ symporter (PIt7)
   3 Sodium [extracellular space] + Phosphate [extracellular space] -> 3 Sodium [cytosol] + Phosphate [cytosol]
   Genes: NZ_LR793266_1_414

75. L-proline transport via ABC system (PROabc)
   ATP [cytosol] + H2O [cytosol] + L-Proline [extracellular space] -> ADP [cytosol] + H+ [cytosol] + Phosphate [cytosol] + L-Proline [cytosol]
   Genes: NZ_LR793266_1_975 or (NZ_LR793266_1_974 and NZ_LR793266_1_975)

76. Putrescine transport via ABC system (PTRCabc), EC 3.6.3.31
   ATP [cytosol] + H2O [cytosol] + Putrescine [extracellular space] -> ADP [cytosol] + H+ [cytosol] + Phosphate [cytosol] + Putrescine [cytosol]
   Genes: NZ_LR793266_1_169 or NZ_LR793266_1_468 or NZ_LR793266_1_771

77. Raffinose transport in via proton symport (RAFFINt2)
   H+ [extracellular space] + Raffinose [extracellular space] -> H+ [cytosol] + Raffinose [cytosol]

78. Riboflavin transport in via proton symport (RIBFLVt2)
   H+ [extracellular space] + Riboflavin [extracellular space] -> H+ [cytosol] + Riboflavin [cytosol]
   Genes: NZ_LR793266_1_213

79. Salicin transport via PEP:Pyr PTS (SALCpts)
   Phosphoenolpyruvate [cytosol] + Salicin [extracellular space] -> Pyruvate [cytosol] + Salicin 6-phosphate [cytosol]
   Genes: NZ_LR793266_1_1869 and NZ_LR793266_1_677 and NZ_LR793266_1_678

80. L-serine transport via ABC system (periplasm) (SERabcpp)
   ATP [cytosol] + H2O [cytosol] + L-Serine [periplasm] -> ADP [cytosol] + H+ [cytosol] + Phosphate [cytosol] + L-Serine [cytosol]
   Genes: NZ_LR793266_1_1647

81. L serine reversible transport via proton symport (SERt2r)
   H+ [extracellular space] + L-Serine [extracellular space] <-> H+ [cytosol] + L-Serine [cytosol]
   Genes: NZ_LR793266_1_420

82. Sulfate transport in via proton symport (SO4t2)
   H+ [extracellular space] + Sulfate [extracellular space] -> H+ [cytosol] + Sulfate [cytosol]
   Genes: NZ_LR793266_1_595

83. Spermidine transport via ABC system (SPMDabc), EC 3.6.3.31
   ATP [cytosol] + H2O [cytosol] + Spermidine [extracellular space] -> ADP [cytosol] + H+ [cytosol] + Phosphate [cytosol] + Spermidine [cytosol]
   Genes: NZ_LR793266_1_169 or NZ_LR793266_1_468 or NZ_LR793266_1_771 or (NZ_LR793266_1_1400 and NZ_LR793266_1_1401 and NZ_LR793266_1_1402 and NZ_LR793266_1_1403)

84. Sulfur diffusion (St)
   Sulfur [extracellular space] <-> Sulfur [cytosol]
   Genes: none (spontaneous)

85. Sucrose transport via PEP:Pyr PTS (SUCpts)
   Phosphoenolpyruvate [cytosol] + Sucrose [extracellular space] -> Pyruvate [cytosol] + Sucrose 6-phosphate [cytosol]
   Genes: (NZ_LR793266_1_677 and NZ_LR793266_1_678) or (NZ_LR793266_1_1635 and NZ_LR793266_1_677 and NZ_LR793266_1_678)

86. Sucrose ABC transporter (periplasm) (SUCRabcpp_syn)
   ATP [cytosol] + H2O [cytosol] + Sucrose [periplasm] -> ADP [cytosol] + H+ [cytosol] + Phosphate [cytosol] + Sucrose [cytosol]

87. Sulfate transport via ABC system (SULabc), EC 3.6.3.25
   ATP [cytosol] + H2O [cytosol] + Sulfate [extracellular space] -> ADP [cytosol] + H+ [cytosol] + Phosphate [cytosol] + Sulfate [cytosol]
   Genes: NZ_LR793266_1_1186 or NZ_LR793266_1_468 or NZ_LR793266_1_771

88. Tartrate/succinate antiporter (TARTRt7)
   Succinate [cytosol] + L-tartrate [extracellular space] <-> L-tartrate [cytosol] + Succinate [extracellular space]

89. Thiamine transport via ABC system (THMabc)
   ATP [cytosol] + H2O [cytosol] + Thiamin [extracellular space] -> ADP [cytosol] + H+ [cytosol] + Phosphate [cytosol] + Thiamin [cytosol]
   Genes: NZ_LR793266_1_771

90. L threonine reversible transport via proton symport (THRt2r)
   H+ [extracellular space] + L-Threonine [extracellular space] <-> H+ [cytosol] + L-Threonine [cytosol]
   Genes: NZ_LR793266_1_1231

91. Trehalose transport via PEP:Pyr PTS (TREpts), EC 2.7.1.69
   Phosphoenolpyruvate [cytosol] + Trehalose [extracellular space] -> Pyruvate [cytosol] + Alpha,alpha'-Trehalose 6-phosphate [cytosol]
   Genes: NZ_LR793266_1_1778 or (NZ_LR793266_1_1778 and NZ_LR793266_1_677 and NZ_LR793266_1_678)

92. Thiosulfate transport via ABC system (TSULabc), EC 3.6.3.25
   ATP [cytosol] + H2O [cytosol] + Thiosulfate [extracellular space] -> ADP [cytosol] + H+ [cytosol] + Phosphate [cytosol] + Thiosulfate [cytosol]
   Genes: NZ_LR793266_1_1186 or NZ_LR793266_1_468 or NZ_LR793266_1_771

93. Tetradecanoate transport via proton symport (TTDCAt2pp)
   H+ [periplasm] + Tetradecanoate (n-C14:0) [periplasm] -> H+ [cytosol] + Tetradecanoate (n-C14:0) [cytosol]

94. Uracil transport in via proton symport (URAt2)
   H+ [extracellular space] + Uracil [extracellular space] -> H+ [cytosol] + Uracil [cytosol]
   Genes: NZ_LR793266_1_433

95. Urate permease (URATEt_1)
   H+ [extracellular space] + Urate [extracellular space] <-> H+ [cytosol] + Urate [cytosol]
   Genes: NZ_LR793266_1_1169

96. L-valine transport via ABC system (VALabc)
   ATP [cytosol] + H2O [cytosol] + L-Valine [extracellular space] -> ADP [cytosol] + H+ [cytosol] + Phosphate [cytosol] + L-Valine [cytosol]
   Genes: (NZ_LR793266_1_284 and NZ_LR793266_1_285) or (NZ_LR793266_1_281 and NZ_LR793266_1_282 and NZ_LR793266_1_283 and NZ_LR793266_1_284 and NZ_LR793266_1_285)

97. L valine reversible transport via proton symport (VALt2r)
   H+ [extracellular space] + L-Valine [extracellular space] <-> H+ [cytosol] + L-Valine [cytosol]
   Genes: NZ_LR793266_1_1174 or NZ_LR793266_1_1667

98. Xanthine transport in via proton symport (XANt2)
   H+ [extracellular space] + Xanthine [extracellular space] -> H+ [cytosol] + Xanthine [cytosol]
   Genes: NZ_LR793266_1_1169

99. Zinc transport via ABC system (ZNabc), EC 3.6.3.5
   ATP [cytosol] + H2O [cytosol] + Zinc [extracellular space] -> ADP [cytosol] + H+ [cytosol] + Phosphate [cytosol] + Zinc [cytosol]
   Genes: NZ_LR793266_1_1035 or NZ_LR793266_1_1142 or (NZ_LR793266_1_134 and NZ_LR793266_1_135) or (NZ_LR793266_1_644 and NZ_LR793266_1_645 and NZ_LR793266_1_646)

100. Acetoin transport via ABC system (ACTNabc)
   ATP [cytosol] + H2O [cytosol] + R Acetoin [extracellular space] -> ADP [cytosol] + H+ [cytosol] + Phosphate [cytosol] + R Acetoin [cytosol]
   Genes: NZ_LR793266_1_1324 and NZ_LR793266_1_439 and NZ_LR793266_1_440

101. Acetoin efflux  via ABC system (ACTNabc1)
   ATP [cytosol] + H2O [cytosol] + R Acetoin [cytosol] -> ADP [cytosol] + H+ [cytosol] + Phosphate [cytosol] + R Acetoin [extracellular space]
   Genes: NZ_LR793266_1_1324 and NZ_LR793266_1_439 and NZ_LR793266_1_440

102. Formate transport in via proton symport (FORt2)
   Formate [extracellular space] + H+ [extracellular space] -> Formate [cytosol] + H+ [cytosol]
   Genes: NZ_LR793266_1_1723

103. Formate transport out via proton antiport (FORt3)
   Formate [cytosol] + H+ [extracellular space] -> H+ [cytosol] + Formate [extracellular space]
   Genes: NZ_LR793266_1_1723

104. D-ribose transport via ABC system (RIBabc), EC 3.6.3.17
   ATP [cytosol] + H2O [cytosol] + D-Ribose [extracellular space] -> ADP [cytosol] + H+ [cytosol] + Phosphate [cytosol] + D-Ribose [cytosol]
   Genes: NZ_LR793266_1_1056 or NZ_LR793266_1_1142 or NZ_LR793266_1_770 or (NZ_LR793266_1_1055 and NZ_LR793266_1_770) or (NZ_LR793266_1_1056 and NZ_LR793266_1_148)

105. D ribose transport out via ABC system (RIBabc1)
   ATP [cytosol] + H2O [cytosol] + D-Ribose [cytosol] -> ADP [cytosol] + H+ [cytosol] + Phosphate [cytosol] + D-Ribose [extracellular space]
   Genes: NZ_LR793266_1_1056 and NZ_LR793266_1_148